One subsystem of Neurona_GABA_Angarita2024 (gibbslab/GSMs), a genome-scale metabolic model of Homo sapiens: 15 reactions and 6 genes.

reaction | equation | compartment | EC | gene rule | PMID
RE1915C | L-Cysteine + L-Dopaquinone <-> 5-S-Cysteinyldopa | cytosol | 1.1.1.184 | - | 8819121, 8931873
RE1918 | Dopamine + Acetaldehyde <-> H2O + (-)-Salsolinol | cytosol | - | - | 10556560, 8891913
RE1919 | Pyruvate + Dopamine <-> H2O + Salsolinol 1-Carboxylate | cytosol | - | - | 10556560, 8891914
Aromatic-L-Amino-Acid Decarboxylase | Salsolinol 1-Carboxylate <-> 2 H+ + CO2 + 1,2-Dehydrosalsolinol | cytosol | 4.1.1.28 | - | 10556560, 8891913
RE1925 | 3-Methoxytyramine + Acetaldehyde <-> H2O + N-Methylsalsolinol | cytosol | - | - | 10556560, 8891913
Catechol O-Methyltransferase | S-Adenosyl-L-Methionine + L-Dopa -> H+ + S-Adenosyl-L-Homocysteine + 3-O-Methyldopa | cytosol | 2.1.1.6 | - | 12075857
Formation of Vanilpyruvic Acid from Vanilalanine | 2-Oxoglutarate + 3-O-Methyldopa <-> L-Glutamate + Vanilpyruvic Acid | cytosol | 2.6.1.2 | GPT or GPT2 | -
Tyrosine Transaminase | 2-Oxoglutarate + L-Tyrosine <-> 3-(4-Hydroxyphenyl)Pyruvate + L-Glutamate | cytosol | 2.6.1.5 | GOT1 or TAT | -
Formation of Vanil-Lactate | H+ + NADH + Vanilpyruvic Acid <-> NAD+ + Vanil-Lactate | cytosol | - | - | -
Glutathione Transferase | Reduced Glutathione + Dopamine O-Quinone <-> 5-S-Glutathionyl-Dopamine | cytosol | 2.5.1.18 | - | 10903891, 9164836
RE3198 | H+ + NADH + L-Dopachromate <-> NAD+ + 2-Carboxy-2,3-Dihydro-5,6-Dihydroxyindole | cytosol | - | - | 11744399
Acetylation of 3-Methoxy-Tyrosine | Acetyl Coenzyme A + 3-O-Methyldopa -> H+ + CoA + N-Acetylvanilalanine | mitochondrion | - | - | -
Cysteinylglycine Dipeptidase | H2O + 5-S-Cysteinylglycine Dopa -> Glycine + 5-S-Cysteinyldopa | extracellular space | - | - | 9195564
Dt-Diaphorase: NAD Quinone Oxireductase | H+ + NADH + 2,3-Dihydro-1H-Indole-5,6-Dione -> NAD+ + Leukoaminochrome | cytosol | - | NQO1 | 22966478
2, 3-Dihydro-1H-Indole-5, 6-Dione Glutathione Conjugation | Reduced Glutathione + 2,3-Dihydro-1H-Indole-5,6-Dione <-> 4-S-Glutathionyl-5,6-Dihydroxyindoline | cytosol | 2.5.1.18 | GSTM2 | 24548101

Genes: GOT1, TAT, GPT, GPT2, NQO1, GSTM2

Subsystem: Tyrosine metabolism